Model Exported from COBRA Toolbox (hongzhonglu/yeast_GEM_multi_omics_analysis): Fatty acid ester pathway
Organism: Saccharomyces cerevisiae S288C
15 reactions and 19 genes.

- 2-oxobutanoate + H+ → carbon dioxide + propanal in the cytoplasm. pyruvate decarboxylase (aldedyde-forming), encoded by PDC6 or PDC1 or PDC5. added for FA ester pathways (PR #190)
- H+ + NADH + propanal → NAD + propanol in the cytoplasm. aldehyde dehydrogenase (1-propanol, NAD), encoded by ADH5 or SFA1 or ADH1. added for FA ester pathways (PR #190)
- H+ + NADPH + propanal → NADP(+) + propanol in the cytoplasm. aldehyde dehydrogenase (1-propanol, NADP), encoded by ADH7 or YPR1 or ADH6. added for FA ester pathways (PR #190)
- H2O + NAD + propanal ⇌ H+ + NADH + propionate in the cytoplasm. aldehyde dehydrogenase, encoded by ALD2 or ALD3 or ALD4. added for FA ester pathways (PR #190)
- H+ + NADH + propanal → NAD + propanol in the cytoplasm. aldehyde dehydrogenase (1-propanol, NAD), encoded by ADH4 or ADH3. added for FA ester pathways (PR #190)
- H+ + NADH + methional → NAD + methionol in the cytoplasm. aldehyde dehydrogenase (methionol, NAD), encoded by ADH5 or SFA1 or ADH1. added for FA ester pathways (PR #190)
- H+ + NADH + methional → NAD + methionol in the cytoplasm. aldehyde dehydrogenase (methionol, NAD), encoded by ADH4 or ADH3. added for FA ester pathways (PR #190)
- H+ + NADPH + methional → NADP(+) + methionol in the cytoplasm. aldehyde dehydrogenase (methionol, NADP), encoded by ADH7 or YPR1 or ADH6. added for FA ester pathways (PR #190)
- 3-(4-hydroxyphenyl)pyruvate + H+ → carbon dioxide + (4-hydroxyphenyl)acetaldehyde in the cytoplasm. pyruvate decarboxylase (hydroxy-phenyl), encoded by PDC6 or PDC1 or PDC5. added for FA ester pathways (PR #190)
- H+ + NADH + (4-hydroxyphenyl)acetaldehyde → NAD + tyrosol in the cytoplasm. aldehyde dehydrogenase (tyrosol, NAD), encoded by ADH5 or SFA1 or ADH1. added for FA ester pathways (PR #190)
- H+ + NADPH + (4-hydroxyphenyl)acetaldehyde → NADP(+) + tyrosol in the cytoplasm. aldehyde dehydrogenase (tyrosol, NADP), encoded by ADH7 or YPR1 or ADH6. added for FA ester pathways (PR #190)
- H+ + NADH + (4-hydroxyphenyl)acetaldehyde → NAD + tyrosol in the cytoplasm. aldehyde dehydrogenase (tyrosol, NAD), encoded by ADH4 or ADH3. added for FA ester pathways (PR #190)
- ATP + coenzyme A + propionate ⇌ AMP + diphosphate + propionyl-CoA in the cytoplasm. short-chain-fatty-acid-CoA ligase (propionate), encoded by FAA1 or FAA2 or FAA3 or FAA4. added for FA ester pathways (PR #190)
- H2O + isobutyraldehyde + NAD ⇌ 2 H+ + NADH + isobutyrate in the cytoplasm. isobutyraldehyde dehydrogenase, c, encoded by ALD4 or ALD6. Volatile esters and polyphosphate curation (PR #337)
- 2-methylbutanal + H2O + NAD ⇌ 2 H+ + NADH + 2-methylbutyrate in the cytoplasm. 2-methylbutanal dehydrogenase, c, encoded by ALD4 or ALD6. Volatile esters and polyphosphate curation (PR #337)

Genes: PDC6, PDC1, PDC5, ADH5, SFA1, ADH1, ADH4, ADH3, ADH7, YPR1, ADH6, ALD2, ALD3, ALD4, FAA1, FAA2, FAA3, FAA4, ALD6